Pathway: Nucleotide excision repair - Borreliella burgdorferi B31
KEGG pathway bbu03420
Organism: Borreliella burgdorferi B31 (Prokaryotes > Bacteria > Spirochaetota > Borreliella)
Derived from the reference map by orthology, which does not show that the pathway is active here.
Class: Genetic Information Processing > Replication and repair

[Genes]
- mfd (BB_0623): transcription-repair coupling factor [K03723; EC 5.6.2.4]
- uvrA (BB_0837): excinuclease ABC, A subunit [K03701]
- uvrC (BB_0457): excinuclease ABC, C subunit [K03703]
- BB_0344: DNA helicase [K03657; EC 5.6.2.4]
- polA (BB_0548): DNA polymerase I superfamily [K02335; EC 2.7.7.7]
- ligA (BB_0552): DNA ligase, NAD-dependent [K01972; EC 6.5.1.2]
